One subsystem of Path2Models BMID000000141307, a genome-scale metabolic model of Isoptericola variabilis (strain 225): 9 reactions and 12 genes.
The model assigns no subsystems; reactions are grouped by the KEGG pathway of their KEGG reaction, so a group may be only a fragment of its pathway. Arrows are two-way because the pipeline did not curate directions.

- CoA + acetoacetyl-CoA(4-) ⇌ 2 acetyl-CoA(4-) in the intracellular. Acetyl-CoA:acetyl-CoA C-acetyltransferase (EC 2.3.1.16, 2.3.1.9), encoded by Isova_0334 or Isova_0892.
- 2 H(+) + 2-oxoadipate(2-) + Enzyme N6-(lipoyl)lysine ⇌ CO(2) + [Dihydrolipoyllysine-residue succinyltransferase] S-glutaryldihydrolipoyllysine in the intracellular. 2-Oxoadipate:lipoamde 2-oxidoreductase(decarboxylating and acceptor-succinylating) (EC 1.2.4.2), encoded by Isova_2329.
- dihydrolipoylprotein + glutaryl-CoA(5-) ⇌ CoA + [Dihydrolipoyllysine-residue succinyltransferase] S-glutaryldihydrolipoyllysine in the intracellular. Glutaryl-CoA:dihydrolipoamide S-succinyltransferase (EC 2.3.1.61), encoded by Isova_1852.
- CO(2) + crotonoyl-CoA(4-) + a reduced electron-transfer flavoprotein ⇌ Electron-transferring flavoprotein + glutaryl-CoA(5-) in the intracellular. Glutaryl-CoA:(acceptor) 2,3-oxidoreductase (decarboxylating) (EC 1.3.8.6, 1.3.99.7), encoded by Isova_1045 or Isova_2754.
- H2O + N(6)-hydroxy-L-lysine zwitterion + NADP(+) ⇌ dioxygen + NADPH + L-lysinium(1+) in the intracellular. L-lysine,NADPH:oxygen oxidoreductase (6-hydroxylating) (EC 1.14.13.59), encoded by Isova_0623 or MetaCyc_GI39_634_MONOMER.
- H2O + crotonoyl-CoA(4-) ⇌ (S)-3-hydroxybutanoyl-CoA(4-) in the intracellular. (S)-3-Hydroxybutanoyl-CoA hydro-lyase (EC 4.2.1.-, 4.2.1.116, 4.2.1.17, 4.2.1.55), no gene assigned.
- H2O + allysine zwitterion + NADP(+) ⇌ 2 H(+) + L-2-aminoadipate + NADPH in the intracellular. L-2-Aminoadipate-6-semialdehyde:NADP+ 6-oxidoreductase (EC 1.2.1.31), encoded by MetaCyc_GI39_1990_MONOMER.
- H2O + NAD(+) + 4-trimethylammoniobutanal ⇌ 2 H(+) + NADH(2-) + 4-(trimethylammonio)butanoate in the intracellular. 4-Trimethylammoniobutanal:NAD+ 1-oxidoreductase (EC 1.2.1.3, 1.2.1.47), encoded by Isova_0858 or Isova_1953.
- H(+) + NADH(2-) + crotonoyl-CoA(4-) ⇌ butanoyl-CoA + NAD(+) in the intracellular. Butanoyl-CoA:(acceptor) 2,3-oxidoreductase (EC 1.3.1.44, 1.3.8.1, 1.3.99.2), encoded by Isova_0336.

Subsystem: Lysine degradation